ArabidopsisCoreModel (ankueken/network_reduction_by_balanced_complexes): tricarboxylic acid cycle
Organism: Arabidopsis thaliana
5 reactions and 16 genes.

reaction | equation | compartment | EC | gene rule | PMID
iCit dehydrogenase | NAD+ + Isocitrate → CO2, carbon dioxide + NADH + alpha-Ketoglutarate, 2-Oxoglutarate | mitochondria | 1.1.1.41 | (IDH1 or IDH2 or IDH-III) and (IDH-V or IDH-VI) | -
KG dehydrogenase | H+, proton + Lipoamide + alpha-Ketoglutarate, 2-Oxoglutarate → CO2, carbon dioxide + Succinyldihydrolipoamide | mitochondria | 1.2.4.2 | 2* (AT5G65750 or AT3G55410) | -
DHL succinyltransferase | CoA + Succinyldihydrolipoamide → Dihydrolipoamide + Succinyl-CoA | mitochondria | 2.3.1.61 | 3* (AT5G55070 or AT4G26910) | -
SCA-CoA ligase | Succinyl-CoA + ADP + Orthophosphate → CoA + Succinate + ATP | mitochondria | 6.2.1.5 | (AT5G08300 or AT5G23250) and AT2G20420 | -
Fum hydratase | H2O, water + Fumarate → Malate | mitochondria | 4.2.1.2 | FUM1 or FUM2 | -